Lysine metabolism in Lactobacillus nov ERR2221311
Subsystem of AGORA2 Lactobacillus nov ERR2221311, a genome-scale metabolic model of Lactobacillus nov ERR2221311, version 2.01. It holds 5 reactions and 5 genes.
Reactions are grouped by the subsystem they have in other AGORA2 strains.

reaction | equation | compartment | EC | gene rule | PMID
ACEDIPIT: Acetyl-L,L-diaminopimelate aminotransferase | 2-Oxoglutarate + N6-Acetyl-LL-2,6-diaminoheptanedioate <-> N Acetyl L 2 amino 6 oxopimelate + L-glutamate | cytoplasm | 2.6.1.- | ERR2221311.contigs.RAST.CDS.325 or ERR2221311.contigs.RAST.CDS.863 | -
DAPDAi: N-acetyl-L,L-diaminopimelate deacetylase irreversible | H2O + N6-Acetyl-LL-2,6-diaminoheptanedioate -> LL-2,6-Diaminoheptanedioate + Acetate | cytoplasm | - | ERR2221311.contigs.RAST.CDS.322 | -
DAPE: diaminopimelate epimerase | LL-2,6-Diaminoheptanedioate <-> meso-2,6-Diaminoheptanedioate | cytoplasm | 5.1.1.7 | ERR2221311.contigs.RAST.CDS.317 | -
DAPDC: diaminopimelate decarboxylase | meso-2,6-Diaminoheptanedioate + H+ -> CO2 + L-lysine | cytoplasm | 4.1.1.20 | ERR2221311.contigs.RAST.CDS.320 | -
L2A6ODs: L-2-Amino-6-oxopimelate conversion to 2,3,4,5-Tetrahydrodipicolinate (spontaneous) | L-2-Amino-6-oxopimelate -> H2O + H+ + 2,3,4,5-Tetrahydrodipicolinate | cytoplasm | - | - | -